KBase model GCF_000233715.2, a genome-scale metabolic model of Desulfoscipio gibsoniae DSM 7213: subsystems with one or two reactions
The model file names no subsystems; reactions are grouped by the subsystem or pathway that their identifiers have in BiGG, VMH, KEGG or MetaCyc, so a group may be only a fragment of its pathway.

Benzoate degradation
- NADP + (S)-3-Hydroxybutyryl-CoA ⇌ NADPH + H+ + Acetoacetyl-CoA in the cytosol. (S)-3-Hydroxybutanoyl-CoA:NADP+ oxidoreductase (EC 1.1.1.157), encoded by DESGI_RS11095 and DESGI_RS06715 and DESGI_RS12960 and DESGI_RS02410 and DESGI_RS02270 and DESGI_RS22215 and DESGI_RS02285 and DESGI_RS09155.

Cysteine Metabolism
- H2S2O3 + O-Acetyl-L-serine + trdrd → Acetate + H+ + Sulfite + L-Cysteine + trdox in the cytosol. O3-acetyl-L-serine:thiosulfate 2-amino-2-carboxyethyltransferase (reducing, L-cysteine-forming) (EC 2.5.1.47, 2.5.1.49), encoded by DESGI_RS14260 and DESGI_RS05735.

Transport, Vacuolar
- H2O [cytosol] → H2O [extracellular space]. H2Ot5, no gene assigned.

Inositol phosphate metabolism
- H2O + Inositol 1-phosphate → Phosphate + L-Inositol in the cytosol. 1D-myo-Inositol 1-phosphate phosphohydrolase (EC 3.1.3.25), encoded by DESGI_RS02155.
- H2O + Inositol 4-phosphate → Phosphate + L-Inositol in the cytosol. 1D-myo-Inositol 4-phosphate phosphohydrolase (EC 3.1.3.25), encoded by DESGI_RS02155.

Purine and Pyrimidine Biosynthesis
- S-Dihydroorotate + Menaquinone 8 → Orotate + Menaquinol 8 in the cytosol. dihydroorotic acid (menaquinone-8) (EC 1.3.3.1), encoded by DESGI_RS14535 and DESGI_RS14540.

Naphthalene degradation
- Fumarate + 2-Methylnaphthalene → Naphthyl-2-methyl-succinic acid in the cytosol. rxn04712 (EC 4.1.99.-), encoded by DESGI_RS01265 and DESGI_RS00955.
- Succinyl-CoA + Naphthyl-2-methyl-succinic acid ⇌ Succinate + Naphthyl-2-methyl-succinyl-CoA in the cytosol. rxn04713 (EC 2.8.3.-), encoded by DESGI_RS20475.

poly(ribitol phosphate) wall teichoic acid biosynthesis I (B. subtilis)
- UDP-N-acetyl-D-mannosamine + Undecaprenyl diphospho N-acetyl-glucosamine ⇌ UDP + N-Acetyl-beta-D-mannosaminyl-1,4-N-acetyl-D- glucosaminyldiphosphoundecaprenol in the cytosol. UDP-N-acetyl-D-mannosamine:N-acetyl-beta-D-glucosaminyldiphosphoundecaprenol beta-1,4-N-acetylmannosaminyltransferase (EC 2.4.1.187), encoded by DESGI_RS20695.

Sulfur metabolism
- APS + FADH2 → FAD + AMP + 2 H+ + Sulfite in the cytosol. AMP,sulfite:acceptor oxidoreductase (adenosine-5'-phosphosulfate-forming) (EC 1.8.99.2), encoded by DESGI_RS07120 and DESGI_RS17575 and DESGI_RS07125 and DESGI_RS17580.
- NH3 + H+ + 2-Oxobutyrate + H2S → H2O + Homocysteine in the cytosol. L-homocysteine hydrogen-sulfide-lyase (deaminating; 2-oxobutanoate-forming) (EC 4.4.1.2), no gene assigned.

Teichoic acid biosynthesis
- Isopentenyldiphosphate + all-trans-Hexaprenyl diphosphate → PPi + H+ + all-trans-Heptaprenyl diphosphate in the cytosol. trans-hexaprenyltranstransferase (EC 2.5.1.-, 2.5.1.30), encoded by DESGI_RS10095 or (DESGI_RS09890 and DESGI_RS01545).

superpathway of phospholipid biosynthesis I (bacteria)
- Glycerol-3-phosphate + strcoa → CoA + 1-octadecanoyl-sn-glycerol 3-phosphate in the cytosol. acyl-CoA:sn-glycerol-3-phosphate 1-O-acyltransferase (EC 2.3.1.15), encoded by DESGI_RS12085 and DESGI_RS13395.

Carbon fixation in photosynthetic organisms
- Sedoheptulose 1,7-bisphosphate ⇌ Glycerone-phosphate + D-Erythrose4-phosphate in the cytosol. Sedoheptulose 1,7-bisphosphate D-glyceraldehyde-3-phosphate-lyase (EC 4.1.2.-, 4.1.2.13), encoded by DESGI_RS22015.
- D-fructose-6-phosphate + Glyceraldehyde3-phosphate ⇌ D-Xylulose5-phosphate + D-Erythrose4-phosphate in the cytosol. D-Fructose 6-phosphate:D-glyceraldehyde-3-phosphate glycolaldehyde transferase (EC 2.2.1.1), encoded by DESGI_RS20585 or (DESGI_RS20590 and DESGI_RS00230).

Peptidoglycan Metabolism
- ATP + NH3 + Undecaprenyl-diphospho-N-acetylmuramoyl-(N-acetylglucosamine)-L-alanyl-D-glutamyl-L-lysyl-D-alanyl-D-alanine → ADP + Phosphate + H+ + Undecaprenyl-diphospho-N-acetylmuramoyl-(N-acetylglucosamine)-L-alanyl-D-glutaminyl-L-lysyl-D-alanyl-D-alanine in the cytosol. Undecaprenyl-diphospho-N-acetylmuramoyl-(N-acetylglucosamine)- (EC 6.3.1.2), encoded by DESGI_RS11245 and DESGI_RS13830 and DESGI_RS11335 and DESGI_RS04085.

Aminobenzoate degradation
- H2O + Benzamide → NH3 + Benzoate in the cytosol. Acylamide aminohydrolase (EC 3.5.1.4), encoded by DESGI_RS11365.
- H2O + 4-Nitrophenyl phosphate → Phosphate + PNP in the cytosol. 4-Nitrophenyl phosphate phosphohydrolase (EC 3.1.3.1, 3.1.3.2, 3.1.3.41), encoded by DESGI_RS20310.

Synthesis and degradation of ketone bodies
- H2O + Acetyl-CoA + Acetoacetyl-CoA → CoA + H+ + HMG-CoA in the cytosol. acetyl-CoA:acetoacetyl-CoA C-acetyltransferase (thioester-hydrolysing, carboxymethyl-forming) (EC 2.3.3.10, 4.1.3.5), encoded by DESGI_RS22820.
- HMG-CoA ⇌ Acetyl-CoA + Acetoacetate in the cytosol. (S)-3-hydroxy-3-methylglutaryl-CoA acetoacetate-lyase (acetyl-CoA-forming) (EC 4.1.3.4), encoded by DESGI_RS08455.

Pentose and glucuronate interconversions
- UTP + Glucose-1-phosphate ⇌ PPi + UDP-glucose in the cytosol. UTP:alpha-D-glucose-1-phosphate uridylyltransferase (EC 2.7.7.9), encoded by DESGI_RS20670 and DESGI_RS07375.

Galactose metabolism
- ATP + D-Tagatose 6-phosphate ⇌ ADP + H+ + D-Tagatose 1,6-biphosphate in the cytosol. ATP:D-tagatose-6-phosphate 1-phosphotransferase (EC 2.7.1.11, 2.7.1.144, 2.7.1.56), encoded by DESGI_RS11635 and DESGI_RS09465.
- UDP-glucose ⇌ UDP-galactose in the cytosol. UDPglucose 4-epimerase (EC 5.1.3.2), encoded by DESGI_RS22455 and DESGI_RS16055 and DESGI_RS16265 and DESGI_RS20665 and DESGI_RS16335.

superoxide radicals degradation
- 2 H+ + 2 O2- → O2 + H2O2 in the cytosol. Superoxide:superoxide oxidoreductase (EC 1.15.1.1), encoded by DESGI_RS14060.

superpathway of chorismate metabolism
- H2O + GTP → Formate + H+ + 7,8-Dihydroneopterin 3'-triphosphate in the cytosol. GTP 7,8-8,9-dihydrolase (EC 3.5.4.16), encoded by DESGI_RS09530.
- 1-4-Dihydroxy-2-naphthoate + Farnesylfarnesylgeraniol → CO2 + PPi + 2-Demethylmenaquinol 8 in the cytosol. 1,4-dihydroxy-2-naphthoate octaprenyltransferase (EC 2.5.1.74), no gene assigned.

Butanoate metabolism
- Acetate + Butyryl-CoA ⇌ Acetyl-CoA + Butyrate in the cytosol. Butanoyl-CoA:acetate CoA-transferase (EC 2.8.3.8), encoded by DESGI_RS20475.
- ATP + CoA + Acetoacetate → PPi + AMP + H+ + Acetoacetyl-CoA in the cytosol. Acetoacetate:CoA ligase (AMP-forming) (EC 6.2.1.16), encoded by DESGI_RS08460 or (DESGI_RS02390 and DESGI_RS19550 and DESGI_RS18920 and DESGI_RS05355 and DESGI_RS19065 and DESGI_RS11080 and DESGI_RS02435 and DESGI_RS09120 and DESGI_RS02395 and DESGI_RS12595 and DESGI_RS11450 and DESGI_RS05385 and DESGI_RS06745 and DESGI_RS12590 and DESGI_RS08440 and DESGI_RS09215 and DESGI_RS11615 and DESGI_RS02235 and DESGI_RS15980 and DESGI_RS17525 and DESGI_RS12955).

Citric Acid Cycle
- Fumarate + Menaquinol 8 ⇌ Succinate + Menaquinone 8 in the cytosol. fumarate reductase (EC 1.3.99.1), encoded by (DESGI_RS00365 and DESGI_RS18970) or DESGI_RS00350 or (DESGI_RS17560 and DESGI_RS00360 and DESGI_RS18975 and DESGI_RS00365 and DESGI_RS18970).
- Fumarate + 2-Demethylmenaquinol 8 ⇌ Succinate + 2-Demethylmenaquinone 8 in the cytosol. fumarate reductase (EC 1.3.99.1), encoded by (DESGI_RS00365 and DESGI_RS18970) or DESGI_RS00350 or (DESGI_RS17560 and DESGI_RS00360 and DESGI_RS18975 and DESGI_RS00365 and DESGI_RS18970).

Oxidoreduction of electron transfer metabolites
- NADH [cytosol] + 4.5 H+ [cytosol] + Ubiquinone-8 [cytosol] ⇌ NAD [cytosol] + 3.5 H+ [extracellular space] + Ubiquinol-8 [cytosol]. NADH dehydrogenase (ubiquinone-8 & 3.5 protons) (EC 1.6.5.3), encoded by DESGI_RS13050 and DESGI_RS13065 and DESGI_RS05270 and DESGI_RS13070 and DESGI_RS09430 and DESGI_RS09440 and DESGI_RS13045 and DESGI_RS13055 and DESGI_RS13080 and DESGI_RS13040 and DESGI_RS13060 and DESGI_RS05500 and DESGI_RS05260 and DESGI_RS13075 and DESGI_RS13035 and DESGI_RS17710 and DESGI_RS10195 and DESGI_RS13030.

rubber biosynthesis
- Isopentenyldiphosphate + Farnesyldiphosphate → PPi + H+ + trans,trans,cis-Geranylgeranyl diphosphate in the cytosol. Farnesyl diphosphate:Isopentenyl diphosphate farnesyl cistransferase (EC 2.5.1.-), encoded by DESGI_RS04545 and DESGI_RS14160 and DESGI_RS08705.

Lipids
- NADH + H+ + (2E)-Hexadecenoyl-CoA → NAD + Palmitoyl-CoA in the cytosol. acyl-CoA dehydrogenase (hexadecanoyl-CoA), encoded by DESGI_RS02470 and DESGI_RS22225.

Glutathione metabolism
- H2O + Cys-Gly ⇌ Glycine + L-Cysteine in the cytosol. L-cysteinylglycine dipeptidase (EC 3.4.11.1, 3.4.11.2, 3.4.11.23), encoded by (DESGI_RS01860 and DESGI_RS16025) or DESGI_RS12545.
- L-Glutamate + Cys-Gly → H2O + GSH in the cytosol. glutathione gamma-glutamylaminopeptidase (EC 2.3.2.2, 3.4.19.13), no gene assigned.

molybdenum cofactor biosynthesis
- H2O [cytosol] + ATP [cytosol] + Molybdate [extracellular space] → ADP [cytosol] + Phosphate [cytosol] + H+ [cytosol] + Molybdate [cytosol]. ATP phosphohydrolase (molybdate-importing) (EC 3.6.3.29, 3.A.1.8.-), encoded by DESGI_RS12010.

heterolactic fermentation
- NAD + 6-Phospho-D-gluconate ⇌ NADH + CO2 + D-Ribulose5-phosphate in the cytosol. rxn11040 (EC 1.1.1.343, 1.1.1.44), encoded by DESGI_RS07435.

ATP biosynthesis
- ADP [cytosol] + Phosphate [cytosol] + 4 H+ [extracellular space] ⇌ H2O [cytosol] + ATP [cytosol] + 3 H+ [cytosol]. F(1)-ATPase (EC 3.6.3.14, 7.1.2.2), encoded by DESGI_RS21805 and DESGI_RS19740 and DESGI_RS21815 and DESGI_RS21820 and DESGI_RS21810 and DESGI_RS19770 and DESGI_RS19745 and DESGI_RS19775 and DESGI_RS21800.

adenosylcobalamin biosynthesis II (aerobic)
- S-Adenosyl-L-methionine + UroporphyrinogenIII ⇌ S-Adenosyl-homocysteine + H+ + Precorrin 1 in the cytosol. S-adenosyl-L-methionine:uroporphyrinogen-III C-methyltransferase (EC 2.1.1.107), encoded by DESGI_RS09870.
- S-Adenosyl-L-methionine + Precorrin 1 ⇌ S-Adenosyl-homocysteine + Precorrin 2 in the cytosol. S-adenosyl-L-methionine:precorrin-1 C-methyltransferase (EC 2.1.1.107), encoded by DESGI_RS09870.

D-Alanine metabolism
- L-Alanine ⇌ D-Alanine in the cytosol. alanine racemase (EC 5.1.1.1), encoded by DESGI_RS10130 and DESGI_RS08315.
- ATP + 2 D-Alanine → ADP + Phosphate + H+ + Ala-Ala in the cytosol. D-AlanineD-Alanine ligase (ADP-forming) (EC 6.3.2.4), no gene assigned.

acetoin degradation
- NAD + CoA + ACTN ⇌ NADH + Acetyl-CoA + H+ + Acetaldehyde in the cytosol. acetyl-CoA:acetoin O-acetyltransferase (EC 2.3.1.190), encoded by DESGI_RS19850 and DESGI_RS19855.

ophiobolin F biosynthesis
- Isopentenyldiphosphate + Geranylgeranyl diphosphate → PPi + H+ + pendp in the cytosol. geranylgeranyl-diphosphate:isopentenyl-diphosphate transtransferase (EC 2.5.1.81), encoded by DESGI_RS10095 or DESGI_RS09890 or DESGI_RS01545.

enterobacterial common antigen biosynthesis
- UDP-N-acetylglucosamine + Undecaprenylphosphate ⇌ UMP + Undecaprenyl diphospho N-acetyl-glucosamine in the cytosol. UDP-N-acetyl-D-glucosamine:undecaprenyl-phosphate N-acetyl-D-glucosamine phosphotransferase (EC 2.7.8.33), encoded by DESGI_RS12360 and DESGI_RS20675.

aerobic respiration I (cytochrome c)
- Succinate + Ubiquinone-8 ⇌ Fumarate + Ubiquinol-8 in the cytosol. fumarate reductase complex (i.e. FRD, involved in anaerobic respiration, repressed in aerobic respiration) (EC 1.3.5.1, 1.3.99.1), encoded by (DESGI_RS00365 and DESGI_RS18970) or DESGI_RS00350 or (DESGI_RS17560 and DESGI_RS00360 and DESGI_RS18975 and DESGI_RS00365 and DESGI_RS18970).

Quinone Biosynthesis
- Isopentenyldiphosphate + pendp → PPi + H+ + all-trans-Hexaprenyl diphosphate in the cytosol. PPTT (EC 2.5.1.-, 2.5.1.33), encoded by DESGI_RS10095 or DESGI_RS09890 or DESGI_RS01545.

Selenocompound metabolism
- H2O + ATP + Selenide ⇌ Phosphate + AMP + 2 H+ + Selenophosphate in the cytosol. ATP:selenide, water phosphotransferase (EC 2.7.9.3), encoded by DESGI_RS06345.

pyruvate fermentation to hexanol (engineered)
- NADH + H+ + (2E)-Hexenoyl-CoA → NAD + Hexanoyl-CoA in the cytosol. trans-2-hexenoyl-CoA  reductase (NAD+) (EC 1.3.1.44), encoded by DESGI_RS02470 and DESGI_RS22225.

long-chain fatty acid activation
- ATP + CoA + ocdca → PPi + AMP + H+ + strcoa in the cytosol. acyl-coenzyme A ligase (EC 6.2.1.3), encoded by DESGI_RS02390 and DESGI_RS19550 and DESGI_RS18920 and DESGI_RS05355 and DESGI_RS19065 and DESGI_RS11080 and DESGI_RS02435 and DESGI_RS09120 and DESGI_RS02395 and DESGI_RS12595 and DESGI_RS11450 and DESGI_RS05385 and DESGI_RS06745 and DESGI_RS12590 and DESGI_RS08440 and DESGI_RS09215 and DESGI_RS11615 and DESGI_RS15980 and DESGI_RS02235 and DESGI_RS17525 and DESGI_RS12955.
- ATP + CoA + Myristic acid → PPi + AMP + H+ + Myristoyl-CoA in the cytosol. acyl-coenzyme A ligase (EC 6.2.1.3), encoded by DESGI_RS02390 and DESGI_RS19550 and DESGI_RS18920 and DESGI_RS05355 and DESGI_RS19065 and DESGI_RS11080 and DESGI_RS02435 and DESGI_RS02395 and DESGI_RS09120 and DESGI_RS12595 and DESGI_RS11450 and DESGI_RS05385 and DESGI_RS06745 and DESGI_RS12590 and DESGI_RS08440 and DESGI_RS09215 and DESGI_RS11615 and DESGI_RS15980 and DESGI_RS02235 and DESGI_RS17525 and DESGI_RS12955.

Valine, leucine, and isoleucine metabolism
- NAD + 3-Hydroxyisobutyrate ⇌ NADH + H+ + 3-Oxo-2-methylpropanoate in the cytosol. 3-Hydroxy-2-methylpropanoate:NAD+ oxidoreductase (EC 1.1.1.31), encoded by DESGI_RS11095 and DESGI_RS06715 and DESGI_RS02280 and DESGI_RS02410 and DESGI_RS02270 and DESGI_RS02220 and DESGI_RS01965 and DESGI_RS19080.
- NAD + 2-Isopropylmalate → NADH + CO2 + 4MOP in the cytosol. 3-isopropylmalate dehydrogenase, no gene assigned.

Central Metabolism
- CO2 + H+ + Succinyl-CoA + Reducedferredoxin ⇌ CoA + 2-Oxoglutarate + Oxidizedferredoxin in the cytosol. 2-oxoglutarate synthase (rev) (EC 1.2.7.3), encoded by (DESGI_RS00390 and DESGI_RS12345 and DESGI_RS14505) or (DESGI_RS14495 and DESGI_RS00400 and DESGI_RS12335) or (DESGI_RS14500 and DESGI_RS12340 and DESGI_RS09970 and DESGI_RS00395) or (DESGI_RS00405 and DESGI_RS12350).

Carbon fixation pathways in prokaryotes
- Fumarate + FADH2 → FAD + Succinate + H+ in the cytosol. Succinate:(acceptor) oxidoreductase (EC 1.3.99.1), encoded by DESGI_RS00350 or (DESGI_RS17560 and DESGI_RS00360 and DESGI_RS18975 and DESGI_RS00365 and DESGI_RS18970).

Glycerolipid metabolism
- NAD + Glycerol ⇌ NADH + H+ + D-Glyceraldehyde in the cytosol. Glycerol:NAD+ oxidoreductase (EC 1.1.1.-, 1.1.1.1, 1.1.1.21), encoded by DESGI_RS04275 and DESGI_RS09365 and DESGI_RS07050 and DESGI_RS14460 and DESGI_RS03305 and DESGI_RS02495 and DESGI_RS04740 and DESGI_RS14475.
- ATP + Glycerol → ADP + H+ + Glycerol-3-phosphate in the cytosol. ATP:glycerol 3-phosphotransferase (EC 2.7.1.30), no gene assigned.

superpathway of cytosolic glycolysis (plants), pyruvate dehydrogenase and TCA cycle
- NAD + CoA + 2-Oxoglutarate ⇌ NADH + CO2 + Succinyl-CoA in the cytosol. 2-Oxoglutarate dehydrogenase complex (EC 1.2.1.M9, 1.2.4.2, 1.8.1.4), encoded by DESGI_RS07940.

Channel-type facilitator
- H+ [extracellular space] + K+ [cytosol] ⇌ H+ [cytosol] + K+ [extracellular space]. potassium transport out via proton antiport (EC 2.A.37.-.-), encoded by DESGI_RS10060 or (DESGI_RS19710 and DESGI_RS17815) or (DESGI_RS10055 and DESGI_RS17810 and DESGI_RS19705).

Styrene degradation
- H2O + Acrylamide → NH3 + Acrylate in the cytosol. AMID5 (EC 3.5.1.4), encoded by DESGI_RS11365.

Biosynthesis of siderophore group nonribosomal peptides
- Isochorismate → Pyruvate + SALC in the cytosol. isochorismate pyruvate-lyase (salicylate-forming) (EC 4.2.99.21), encoded by DESGI_RS01265 and DESGI_RS00955.

Nucleotide Metabolism
- AMP + Triphosphate ⇌ ADP + PPi in the cytosol. adenylate kinase (Inorganic triphosphate), encoded by DESGI_RS09570.

arsenic detoxification (mammals)
- Arsenite [cytosol] ⇌ Arsenite [extracellular space]. arsenite transporter via uniport, encoded by DESGI_RS06165 or DESGI_RS04555.

superpathway of histidine, purine, and pyrimidine biosynthesis
- S-Dihydroorotate + Ubiquinone-8 → Orotate + Ubiquinol-8 in the cytosol. (S)-dihydroorotate:quinone oxidoreductase (EC 1.3.3.1, 1.3.5.2), encoded by DESGI_RS14535 and DESGI_RS14540.

Transport, Outer Membrane Porin
- K+ [extracellular space] ⇌ K+ [cytosol]. Potassium uptake (EC 1.A.1.-.-), encoded by DESGI_RS04265 and DESGI_RS19630.

Tryptophan metabolism
- H2O + Indole-3-acetamide → NH3 + Indoleacetate in the cytosol. Indole-3-acetamide amidohydrolase (EC 3.5.1.4), encoded by DESGI_RS11365.

sedoheptulose bisphosphate bypass
- ATP + Sedoheptulose7-phosphate ⇌ ADP + H+ + Sedoheptulose 1,7-bisphosphate in the cytosol. ATP:Sedoheptulose 7-phosphate 1-phosphotransferase (EC 2.7.1.11), encoded by DESGI_RS11635 and DESGI_RS09465.

pentose phosphate pathway (oxidative branch) I
- NADP + D-glucose-6-phosphate ⇌ NADPH + H+ + 6-phospho-D-glucono-1-5-lactone in the cytosol. D-glucose-6-phosphate:NADP+ 1-oxidoreductase (EC 1.1.1.363, 1.1.1.49), encoded by DESGI_RS07430.

Fatty acid activation
- ATP + CoA + octadecenoate → PPi + AMP + Octadecenoyl-CoA in the cytosol. fatty-acid--CoA ligase (octadecenoate), encoded by DESGI_RS02390 and DESGI_RS19550 and DESGI_RS18920 and DESGI_RS05355 and DESGI_RS19065 and DESGI_RS11080 and DESGI_RS02435 and DESGI_RS02395 and DESGI_RS09120 and DESGI_RS12595 and DESGI_RS11450 and DESGI_RS05385 and DESGI_RS06745 and DESGI_RS12590 and DESGI_RS08440 and DESGI_RS09215 and DESGI_RS11615 and DESGI_RS02235 and DESGI_RS15980 and DESGI_RS17525 and DESGI_RS12955.

Alternate Carbon Metabolism
- Maltose + Maltohexaose ⇌ D-Glucose + Maltoheptaose in the cytosol. Amylomaltase (maltohexaose) (EC 2.4.1.25), encoded by DESGI_RS16070.

Fatty Acid Metabolism
- 2 H2O + NADP + Octadecenoyl-CoA → NADPH + O2 + 2 H+ + strcoa in the cytosol. stearoyl-CoA desaturase (n-C18:0CoA -> n-C18:1CoA), no gene assigned.

L-lysine biosynthesis I
- Pyruvate + L-Aspartate4-semialdehyde → 2 H2O + H+ + Dihydrodipicolinate in the cytosol. L-Aspartate-4-semialdehyde hydro-lyase (adding pyruvate and cyclizing) (EC 4.2.1.52), no gene assigned.

Threonine and Lysine Metabolism
- NADPH + NH3 + 2 H+ + tetrahydrodipicolinate → NADP + meso-2,6-Diaminopimelate in the cytosol. diaminopimelate dehydrogenase, no gene assigned.